One subsystem of pseudomodel (karthik1290/Metrec), a genome-scale metabolic model of Pseudomonas aeruginosa PAO1: 3 reactions and 3 genes.

- L-Glutamate + ATP + L-Cysteine → H+ + ADP + Phosphate + gamma-L-Glutamyl-L-cysteine in the cytoplasm or cytosol. glutamate-cysteine ligase (EC 6.3.2.2), encoded by gshA.
- ATP + Glycine + gamma-L-Glutamyl-L-cysteine → H+ + ADP + Phosphate + Reduced glutathione in the cytoplasm or cytosol. glutathione synthase (EC 6.3.2.3), encoded by gshB.
- NADP+ + 2 Reduced glutathione ⇌ H+ + NADPH + Oxidized glutathione in the cytoplasm or cytosol. glutathione-disulfide reductase (EC 1.8.1.7), encoded by gor.

Subsystem: Glutathione Biosynthesis